Organism: Saccharomyces cerevisiae
Category: Metabolic

Description:
The biosynthesis of cardiolipin (CL) begins in the endoplasmic reticulum. Glycerone phosphate interacts with an NADPH resulting in the release of NADP and glycerol 3-phosphate. Glycerol 3-phosphate reacts with glycerol-3-phosphate O-acyltransferase resulting in the release of 1-acyl-sn-glycerol 3-phosphate (lysophosphatidic acid or LysoPA). The resulting compound reacts with an acyl-CoA via lysophosphatidate acyltransferase, resulting in the release of a phosphatidic acid (PA or 1,2-diacyl-sn-glycerol 3-phosphate). Phosphatidic acid is transported to the mitochondrial outer membrane. Once in, it gets transported into the mitochondrial inner membrane. The phosphatidic acid reacts with cytidine triphosphate through a phosphatidate cytidyltransferase resulting in the release of a CDP-diacylglycerol (CDP-DG). The resulting compound reacts with a glycerol 3-phosphate through a CDP-diacylglycerol-glycerol-3-phosphate 3-phosphatidyltransferase resulting in the release of cytidine monophosphate and phosphatidylglycerophosphate (PGP). PGP reacts with phosphatidylglycerophosphatase GEP4 resulting in the release of phosphatidylglycerol (PG). PG reacts with a CDP-DG through a cardiolipin synthase resulting in the release of CL and cytidine monophosphate. Cardiolipin remodelling begins with the removal of an acyl chain to form 1-monolysocardiolipin (1-MLCL) via the lipase Cld1p. This is followed by the enzyme Taz1p transferring an acyl chain from a phospholipid (e.g. phosphatidylcholine) to reform cardiolipin.

Reactions and transport:
1. Hydrogen Ion + Glycerone phosphate + NADPH => NADP + Glycerol 3-phosphate
2. (2E)-Hexadecenoyl-CoA + Glycerol 3-phosphate => Coenzyme A + 1-palmitoylglycerol 3-phosphate; enzyme: Glycerol-3-phosphate O-acyltransferase (GPT2, SCT1)
3. Palmityl-CoA + 1-palmitoylglycerol 3-phosphate => Coenzyme A + PA(14:1(11Z)/18:1(11Z)); enzyme: oleoyl-CoA: lysophosphatidate acyltransferase (LOA1, ALE1, TGL4, SLC1, TGL5)
4. Transport: PA(14:1(11Z)/18:1(11Z)) [Mitochondrial Outer Membrane] => PA(14:1(11Z)/18:1(11Z)) [Inner Membrane]; transporter: Ups1/Mdm35p heterodimer (UPS1, MDM35)
5. Transport: PA(14:1(11Z)/18:1(11Z)) [Endoplasmic Reticulum] => PA(14:1(11Z)/18:1(11Z)) [Mitochondrial Outer Membrane]; transporter: ERMES COMPLEX (MMM1, MDM12, MDM10, MDM34)
6. PA(14:1(11Z)/18:1(11Z)) + Cytidine triphosphate + Hydrogen Ion => Pyrophosphate + CDP-DG(14:1(11Z)/18:1(11Z)); enzyme: Phosphatidate cytidylyltransferase (CDS1, TAM41); EC 2.7.7.41
7. Glycerol 3-phosphate + CDP-DG(14:1(11Z)/18:1(11Z)) => Cytidine monophosphate + Hydrogen Ion + PGP(14:1(11Z)/18:1(11Z)); enzyme: CDP-diacylglycerol--glycerol-3-phosphate 3-phosphatidyltransferase (PGS1); EC 2.7.8.5
8. Water + PGP(14:1(11Z)/18:1(11Z)) => PG(14:1(11Z)/18:1(11Z)) + Phosphate; enzyme: Phosphatidylglycerophosphatase GEP4, mitochondrial (GEP4); EC 3.1.3.27
9. PG(14:1(11Z)/18:1(11Z)) + CDP-DG(20:1(11Z)/20:1(11Z)) => Cytidine monophosphate + CL(14:1(11Z)/18:1(11Z)/20:1(11Z)/20:1(11Z)) + Hydrogen Ion; enzyme: Cardiolipin synthase (CMP-forming) (CRD1); EC 2.7.8.41
10. CL(14:1(11Z)/18:1(11Z)/20:1(11Z)/20:1(11Z)) => CL(14:1(11Z)/18:1(11Z)/20:1(11Z)/20:1(11Z)) (the change is not specified)
11. CL(14:1(11Z)/18:1(11Z)/20:1(11Z)/20:1(11Z)) => 1-MLCL(0:0/16:0/16:0/16:0); enzyme: lipase Cldp1 (CENPK1137D_3078)
12. 1-MLCL(0:0/16:0/16:0/16:0) => 2-MLCL(16:0/16:0/16:0/0:0)
13. 2-MLCL(16:0/16:0/16:0/0:0) => 2-MLCL(16:0/16:0/16:0/0:0) (the change is not specified)
14. 2-MLCL(16:0/16:0/16:0/0:0) => CL(14:1(11Z)/18:1(11Z)/20:1(11Z)/20:1(11Z)); enzyme: transacylase Taz1p (CENPK1137D_1833)

Proteins:
Glycerol-3-phosphate O-acyltransferase 2 (GPT2, P36148); Glycerol-3-phosphate O-acyltransferase 1 (SCT1, P32784); acyl-CoA:lyso-phospholipid acyltransferase (ALE1, Q08548); Probable 1-acyl-sn-glycerol-3-phosphate acyltransferase (SLC1, P33333); Lipase 4 (TGL4, P36165); Lysophosphatidic acid:oleoyl-CoA acyltransferase 1 (LOA1, Q06508); Lipase 5 (TGL5, Q12043); CDP-diacylglycerol--glycerol-3-phosphate 3-phosphatidyltransferase (PGS1, P25578); Phosphatidate cytidylyltransferase, mitochondrial (TAM41, P53230); Phosphatidylglycerophosphatase GEP4, mitochondrial (GEP4, P38812); Protein UPS1, mitochondrial (UPS1, Q05776); Mitochondrial distribution and morphology protein 34 (MDM34, P53083); Phosphatidate cytidylyltransferase (CDS1, P38221); Mitochondrial distribution and morphology protein 35 (MDM35, O60200); Maintenance of mitochondrial morphology protein 1 (MMM1, P41800); Mitochondrial distribution and morphology protein 10 (MDM10, P18409); Mitochondrial distribution and morphology protein 12 (MDM12, Q92328); Cardiolipin synthase (CMP-forming) (CRD1, Q07560); lipase Cldp1 (CENPK1137D_3078, N1P9W4); transacylase Taz1p (CENPK1137D_1833, N1NWI7)

Metabolites:
(2E)-Hexadecenoyl-CoA; 1-MLCL(0:0/16:0/16:0/16:0); 1-palmitoylglycerol 3-phosphate; 2-MLCL(16:0/16:0/16:0/0:0); CDP-DG(14:1(11Z)/18:1(11Z)); CDP-DG(20:1(11Z)/20:1(11Z)); CL(14:1(11Z)/18:1(11Z)/20:1(11Z)/20:1(11Z)); Coenzyme A; Cytidine monophosphate; Cytidine triphosphate; Glycerol 3-phosphate; Glycerone phosphate; Hydrogen Ion; NADP; NADPH; PA(14:1(11Z)/18:1(11Z)); PG(14:1(11Z)/18:1(11Z)); PGP(14:1(11Z)/18:1(11Z)); Palmityl-CoA; Phosphate; Pyrophosphate; Water

Pathway: Cardiolipin Biosynthesis CL(14:1(11Z)/18:1(11Z)/20:1(11Z)/20:1(11Z)) (SMP0009434, PW010292)